Generated from BioCyc Pathway/Genome Database (bernardnguyen/RetSynth): P184-PWY, PWY-6338
Organism: an organism or community that the file does not name
3 reactions and 6 genes.

- oxygen + protocatechuate => H+ + 4-carboxy-2-hydroxymuconate-6-semialdehyde in the CCO-CYTOSOL. Protocatechuate:oxygen 4,5-oxidoreductase (decyclizing) (EC 1.13.11.8), encoded by (G-11552 and G-11551) or (G-2261 and G-2262).
- 4-carboxy-2-hydroxymuconate-6-semialdehyde => 2-hydroxy-4-carboxymuconate semialdehyde hemiacetal in the CCO-CYTOSOL. 2-Hydroxy-2-hydropyrone-4,6-dicarboxylate lyase (decyclizing), no gene assigned.
- 2-hydroxy-4-carboxymuconate semialdehyde hemiacetal + NADP+ => 2-pyrone-4,6-dicarboxylate + NADPH + H+ in the CCO-CYTOSOL. 1.2.1.45-RXN (EC 1.1.1.312), encoded by (G-2545) or (G-6461).